One subsystem of SRR9220435.asm1 (Gibbons-Lab/2021_microbiome_course_data), a genome-scale metabolic model of an organism or community that the file does not name: 3 reactions and 3 genes.
The model file names no subsystems; reactions are grouped by the subsystem or pathway that their identifiers have in BiGG, VMH, KEGG or MetaCyc, so a group may be only a fragment of its pathway.

1. 1,3-propanediol dehydrogenase, EC 1.1.1.202
   3-Hydroxypropanal + H+ + NADH <=> 1,3-Propanediol + NAD+  (cytosol)
   Genes: k141_154_382

2. Fumarate reductase / succinate dehydrogenase (irreversible) (periplasmic, membrane potential dissipating)
   2 H+ [periplasm] + Menaquinone 8 [cytosol] + Succinate [cytosol] => Fumarate [cytosol] + 2 H+ [cytosol] + Menaquinol 8 [cytosol]
   Genes: k141_25_150

3. Pyruvate,phosphate dikinase., EC 2.7.9.1
   ATP + Phosphate + Pyruvate => AMP + H+ + Phosphoenolpyruvate + Diphosphate  (cytosol)
   Genes: k141_154_137

Genes: k141_154_382, k141_25_150, k141_154_137

Subsystem: Central Metabolism